Valine, leucine and isoleucine biosynthesis in Acinetobacter baumannii strain 470.2122
Subsystem of iCN718 strain model 470.2122, a genome-scale metabolic model of Acinetobacter baumannii strain 470.2122. It holds 14 reactions and 14 genes.

- 2-Oxoglutarate + L-Leucine ⇌ 4-Methyl-2-oxopentanoate + L-Glutamate in the cytosol. Leucine transaminase (EC 2.6.1.42, 2.6.1.6, 2.6.1.67), encoded by ABAYE0577.
- 2-Oxoglutarate + L-Isoleucine ⇌ (S)-3-Methyl-2-oxopentanoate + L-Glutamate in the cytosol. Isoleucine transaminase (EC 2.6.1.42), encoded by ABAYE0577.
- (S)-2-Acetolactate + H+ + NADPH → (R)-2,3-Dihydroxy-3-methylbutanoate + NADP+ in the cytosol. Ketol-acid reductoisomerase (2,3-dihydroxy-3-methylbutanoate) (EC 1.1.1.383, 1.1.1.86), encoded by ABAYE3238.
- (R)-2,3-Dihydroxy-3-methylbutanoate → 3-Methyl-2-oxobutanoate + H2O in the cytosol. Dihydroxy-acid dehydratase (2,3-dihydroxy-3-methylbutanoate) (EC 4.2.1.9), encoded by ABAYE0023 or ABAYE1781.
- 3-Methyl-2-oxobutanoate + Acetyl-CoA + H2O ⇌ 3-Carboxy-3-hydroxy-4-methylpentanoate + CoA + H+ in the cytosol. 2-isopropylmalate synthase (EC 2.3.3.13), encoded by ABAYE3292.
- 3-Carboxy-3-hydroxy-4-methylpentanoate ⇌ 3-Carboxy-2-hydroxy-4-methylpentanoate + H2O in the cytosol. IP3DH, encoded by ABAYE3359 and ABAYE3360.
- 3-Carboxy-2-hydroxy-4-methylpentanoate + NAD+ → 3-Carboxy-4-methyl-2-oxopentanoate + H+ + NADH in the cytosol. 3-isopropylmalate dehydrogenase (EC 1.1.1.85), encoded by ABAYE3357.
- 3-Carboxy-4-methyl-2-oxopentanoate + H+ → 4-Methyl-2-oxopentanoate + CO2 in the cytosol. 2-Oxo-4-methyl-3-carboxypentanoate decarboxylation (EC 1.1.1.85), no gene assigned.
- 2-Oxobutanoate + H+ + Pyruvate → (S)-2-Aceto-2-hydroxybutanoate + CO2 in the cytosol. 2-aceto-2-hydroxybutanoate synthase (EC 2.2.1.6), encoded by ABAYE2836 or (ABAYE3239 and ABAYE3240).
- (S)-2-Aceto-2-hydroxybutanoate + H+ + NADPH → (R)-2,3-Dihydroxy-3-methylpentanoate + NADP+ in the cytosol. Ketol-acid reductoisomerase (2-Acetolactate) (EC 1.1.1.86), encoded by ABAYE3238.
- (R)-2,3-Dihydroxy-3-methylpentanoate → (S)-3-Methyl-2-oxopentanoate + H2O in the cytosol. Dihydroxy-acid dehydratase (2,3-dihydroxy-3-methylpentanoate) (EC 4.2.1.9), encoded by ABAYE0023 or ABAYE1781.
- ATP C10H12N5O13P3 + L-Leucine + TRNA(Leu) → AMP C10H12N5O7P + L-Leucyl-tRNA(Leu) + Diphosphate in the cytosol. Leucyl-tRNA synthetase (EC 6.1.1.4), encoded by ABAYE3244.
- ATP C10H12N5O13P3 + TRNA(Val) + L-Valine → AMP C10H12N5O7P + Diphosphate + L-Valyl-tRNA(Val) in the cytosol. Valyl-tRNA synthetase (EC 6.1.1.9), encoded by ABAYE0740.
- ATP C10H12N5O13P3 + L-Isoleucine + TRNA(Ile) → AMP C10H12N5O7P + L-Isoleucyl-tRNA(Ile) + Diphosphate in the cytosol. Isoleucyl-tRNA synthetase (EC 6.1.1.5), encoded by ABAYE3852.

Genes: ABAYE3292, ABAYE0577, ABAYE3238, ABAYE0023, ABAYE1781, ABAYE2836, ABAYE3239, ABAYE3240, ABAYE3357, ABAYE3244, ABAYE0740, ABAYE3852, ABAYE3359, ABAYE3360